Lipids in Lactobacillus parabuchneri FAM21731
Subsystem of EMBL GEMs Lactobacillus parabuchneri FAM21731, a genome-scale metabolic model of Lactobacillus parabuchneri FAM21731. It holds 3 reactions and 1 gene.
The model file names no subsystems; reactions are grouped by the subsystem or pathway that their identifiers have in BiGG, VMH, KEGG or MetaCyc, so a group may be only a fragment of its pathway.

1. Acetyl CoA C acyltransferase  dodecanoyl CoA
   Acetyl-CoA + Dodecanoyl CoA n C120CoA ⇌ 3-Oxotetradecanoyl-CoA + CoA  (cytosol)

2. Acyl CoA dehydrogenase  2 methylbutnoyl CoA, EC 1.3.99.2
   O2 + 2 2-Methylbutanoyl-CoA → 2 H2O + 2 Trans-2-Methylbut-2-enoyl-CoA  (cytosol)
   Genes: WP_057909925.1

3. Acyl CoA dehydrogenase  dodecanoyl CoA
   NAD+ + Dodecanoyl CoA n C120CoA ⇌ H+ + NADH + Trans Dodec 2 enoyl CoA  (cytosol)
   Genes: WP_057909925.1